A KEGG organism pathway
Organism: Helicobacter pylori BM012S (Prokaryotes > Bacteria > Campylobacterota > Helicobacter)
The steps and any description are KEGG's general ones. This genome's genes are matched to them by orthology.

Genes
- U064_1046: D-alanine--D-alanine ligase [K01921; EC 6.3.2.4]
- U064_0737: Alanine racemase [K01775; EC 5.1.1.1]
- U064_1048: UDP-N-acetylmuramoylalanyl-D-glutamyl-2,6-diaminopimelate--D-alanyl-D-alanine ligase [K01929; EC 6.3.2.10]
- U064_0804: Phospho-N-acetylmuramoyl-pentapeptide-transferase [K01000; EC 2.7.8.13]
- U064_0197: UDP-N-acetylglucosamine--N-acetylmuramyl-(pentapeptide) pyrophosphoryl-undecaprenol N-acetylglucosamine transferase [K02563; EC 2.4.1.227]

The pathway described above: Vancomycin resistance - Helicobacter pylori BM012S
KEGG pathway hez01502
Class: Human Diseases > Drug resistance: antimicrobial
